Cardiolipin Biosynthesis CL(14:0/i-14:0/i-14:0/i-19:0) (PW204870)

Organism: Homo sapiens
Category: Metabolic

Description
Cardiolipin (CL) is an important component of the inner mitochondrial membrane where it constitutes about 20% of the total lipid composition. It is essential for the optimal function of numerous enzymes that are involved in mitochondrial energy metabolism (Wikipedia). Cardiolipin biosynthesis occurs mainly in the mitochondria, but there also exists an alternative synthesis route for CDP-diacylglycerol that takes place in the endoplasmic reticulum. This second route may supplement this pathway. All membrane-localized enzymes are coloured dark green in the image. First, dihydroxyacetone phosphate (or glycerone phosphate) from glycolysis is used by the cytosolic enzyme glycerol-3-phosphate dehydrogenase [NAD(+)] to synthesize sn-glycerol 3-phosphate. Second, the mitochondrial outer membrane enzyme glycerol-3-phosphate acyltransferase esterifies an acyl-group to the sn-1 position of sn-glycerol 3-phosphate to form 1-acyl-sn-glycerol 3-phosphate (lysophosphatidic acid or LPA). Third, the enzyme 1-acyl-sn-glycerol-3-phosphate acyltransferase converts LPA into phosphatidic acid (PA or 1,2-diacyl-sn-glycerol 3-phosphate) by esterifying an acyl-group to the sn-2 position of the glycerol backbone. PA is then transferred to the inner mitochondrial membrane to continue cardiolipin synthesis. Fourth, magnesium-dependent phosphatidate cytidylyltransferase catalyzes the conversion of PA into CDP-diacylglycerol. Fifth, CDP-diacylglycerol--glycerol-3-phosphate 3-phosphatidyltransferase synthesizes phosphatidylglycerophosphate (PGP). Sixth, phosphatidylglycerophosphatase and protein-tyrosine phosphatase dephosphorylates PGP to form phosphatidylglycerol (PG). Last, cardiolipin synthase catalyzes the synthesis of cardiolipin by transferring a phosphatidyl group from a second CDP-diacylglycerol to PG. It requires a divalent metal cation cofactor.

Proteins
Glycerol-3-phosphate dehydrogenase [NAD(+)], cytoplasmic (GPD1, P21695); 1-Acyl-sn-glycerol-3-phosphate acyltransferase epsilon (AGPAT5, Q9NUQ2); Phosphatidate cytidylyltransferase 2 (CDS2, O95674); CDP-diacylglycerol--glycerol-3-phosphate 3-phosphatidyltransferase, mitochondrial (PGS1, Q32NB8); Phosphatidylglycerophosphatase and protein-tyrosine phosphatase 1 (PTPMT1, Q8WUK0); Cardiolipin synthase (CRLS1, Q9UJA2); Glycerol-3-phosphate acyltransferase

Genes in the diagram
GPAM

Metabolites
CDP-DG(i-14:0/i-19:0); Coenzyme A; Cytidine monophosphate; Cytidine triphosphate; Dihydroxyacetone phosphate; Glycerol 3-phosphate; Hydrogen Ion; Isotetradecanoyl-CoA; LysoPA(14:0/0:0); NAD; NADH; PG(16:0/16:0); Phosphate; Pyrophosphate; Tetradecanoyl-CoA ; Water

Reactions among these elements
1. Dihydroxyacetone phosphate + NADH => Glycerol 3-phosphate + NAD; catalyst: Glycerol-3-phosphate dehydrogenase [NAD(+)], cytoplasmic (GPD1)
2. Tetradecanoyl-CoA  + Glycerol 3-phosphate => Coenzyme A + LysoPA(14:0/0:0); catalyst: Glycerol-3-phosphate acyltransferase (GPAM), glycerol-3-phosphate acyltransferase

References
PMID 16678169, PMID 21173190, PMID 22409430, PMID 16460752